Pathway: 2-Oxocarboxylic acid metabolism - Microcystis ichthyoblabe
KEGG pathway micd01210
Organism: Microcystis ichthyoblabe (Prokaryotes > Bacteria > Cyanobacteriota > Microcystis)
The steps and any description are KEGG's general ones. This genome's genes are matched to them by orthology.
Only part of this genome's gene assignments is listed here.
Class: Pathway map

[Valine/isoleucine biosynthesis, pyruvate => valine / 2-oxobutanoate => isoleucine (module M00019, complete in this genome)]
Step 1: Pyruvate => (S)-2-Acetolactate. (S)-2-Acetolactate + CO2 <=> 2 Pyruvate (R00226, EC 2.2.1.6). Catalysed by acetolactate synthase I/III small subunit: ilvN (ACQY1Y_13450).
Step 2: (S)-2-Acetolactate <=> 3-Hydroxy-3-methyl-2-oxobutanoic acid (R05071, EC 1.1.1.86). Catalysed by ketol-acid reductoisomerase: ilvC (ACQY1Y_13825).
Step 3: 3-Hydroxy-3-methyl-2-oxobutanoic acid => (R)-2,3-Dihydroxy-3-methylbutanoate. (R)-2,3-Dihydroxy-3-methylbutanoate + NADP+ <=> 3-Hydroxy-3-methyl-2-oxobutanoic acid + NADPH + H+ (R04440, EC 1.1.1.86). Catalysed by ketol-acid reductoisomerase: ilvC.
  Alternative to steps 2-3: (S)-2-Acetolactate => (R)-2,3-Dihydroxy-3-methylbutanoate. (R)-2,3-Dihydroxy-3-methylbutanoate + NADP+ <=> (S)-2-Acetolactate + NADPH + H+ (R04439, EC 1.1.1.86). Catalysed by ketol-acid reductoisomerase: ilvC.
Step 4: (R)-2,3-Dihydroxy-3-methylbutanoate => 3-Methyl-2-oxobutanoic acid. (R)-2,3-Dihydroxy-3-methylbutanoate <=> 3-Methyl-2-oxobutanoic acid + H2O (R04441, EC 4.2.1.9). Catalysed by dihydroxy-acid dehydratase: ilvD (ACQY1Y_10815).
Step 5: 3-Methyl-2-oxobutanoic acid <=> L-Valine. Reaction R01214.
Step 6: New starting compound: 2-Oxobutanoate => (S)-2-Aceto-2-hydroxybutanoate. Pyruvate + 2-Oxobutanoate <=> (S)-2-Aceto-2-hydroxybutanoate + CO2 (R08648, EC 2.2.1.6). Catalysed by acetolactate synthase I/III small subunit: ilvN.
Step 7: (S)-2-Aceto-2-hydroxybutanoate <=> (R)-3-Hydroxy-3-methyl-2-oxopentanoate (R05069, EC 1.1.1.86). Catalysed by ketol-acid reductoisomerase: ilvC.
Step 8: (R)-3-Hydroxy-3-methyl-2-oxopentanoate => (R)-2,3-Dihydroxy-3-methylpentanoate. (R)-2,3-Dihydroxy-3-methylpentanoate + NADP+ <=> (R)-3-Hydroxy-3-methyl-2-oxopentanoate + NADPH + H+ (R05068, EC 1.1.1.86). Catalysed by ketol-acid reductoisomerase: ilvC.
Step 9: (R)-2,3-Dihydroxy-3-methylpentanoate => (S)-3-Methyl-2-oxopentanoic acid. (R)-2,3-Dihydroxy-3-methylpentanoate <=> (S)-3-Methyl-2-oxopentanoic acid + H2O (R05070, EC 4.2.1.9). Catalysed by dihydroxy-acid dehydratase: ilvD.
Step 10: (S)-3-Methyl-2-oxopentanoic acid <=> L-Isoleucine. Reaction R02199.

[Citrate cycle, first carbon oxidation, oxaloacetate => 2-oxoglutarate (module M00010, complete in this genome)]
Step 1: Oxaloacetate + Acetyl-CoA => Citrate. Reaction R00351.
Step 2: Citrate => Isocitrate. Citrate <=> cis-Aconitate + H2O (R01325, EC 4.2.1.3). Catalysed by aconitate hydratase 2 / 2-methylisocitrate dehydratase: acnB (ACQY1Y_05655). Then: Isocitrate <=> cis-Aconitate + H2O (R01900, EC 4.2.1.3). Catalysed by aconitate hydratase 2 / 2-methylisocitrate dehydratase: acnB. Alternatively: Citrate <=> Isocitrate (R01324, EC 4.2.1.3). Catalysed by aconitate hydratase 2 / 2-methylisocitrate dehydratase: acnB.
Step 3: Isocitrate => 2-Oxoglutarate. Reaction R01899 then R00268 or R00267 or R00709.

[Leucine biosynthesis, 2-oxoisovalerate => 2-oxoisocaproate (module M00432, complete in this genome)]
Step 1: 3-Methyl-2-oxobutanoic acid + Acetyl-CoA => alpha-Isopropylmalate. alpha-Isopropylmalate + CoA <=> Acetyl-CoA + 3-Methyl-2-oxobutanoic acid + H2O (R01213, EC 2.3.3.13). Catalysed by 2-isopropylmalate synthase: ACQY1Y_17230.
Step 2: alpha-Isopropylmalate => (2R,3S)-3-Isopropylmalate. alpha-Isopropylmalate <=> 2-Isopropylmaleate + H2O (R03968, EC 4.2.1.33). Catalysed by 3-isopropylmalate/(R)-2-methylmalate dehydratase large subunit: leuC (ACQY1Y_23615); 3-isopropylmalate/(R)-2-methylmalate dehydratase small subunit: leuD (ACQY1Y_04105). Then: (2R,3S)-3-Isopropylmalate <=> 2-Isopropylmaleate + H2O (R04001, EC 4.2.1.33). Catalysed by 3-isopropylmalate/(R)-2-methylmalate dehydratase large subunit: leuC; 3-isopropylmalate/(R)-2-methylmalate dehydratase small subunit: leuD.
Step 3: (2R,3S)-3-Isopropylmalate => 4-Methyl-2-oxopentanoate. Reaction R04426 then R01652.

[Pyruvate oxidation, pyruvate => acetyl-CoA (module M00307, complete in this genome)]
Step 1: Pyruvate + Thiamin diphosphate => 2-(alpha-Hydroxyethyl)thiamine diphosphate. Pyruvate + Thiamin diphosphate <=> 2-(alpha-Hydroxyethyl)thiamine diphosphate + CO2 (R00014, EC 1.2.4.1, 2.2.1.6). Catalysed by pyruvate dehydrogenase E1 component subunit alpha: pdhA (ACQY1Y_12280); acetolactate synthase I/III small subunit: ilvN.
Step 2: 2-(alpha-Hydroxyethyl)thiamine diphosphate + Enzyme N6-(lipoyl)lysine <=> [Dihydrolipoyllysine-residue acetyltransferase] S-acetyldihydrolipoyllysine + Thiamin diphosphate (R03270, EC 1.2.4.1). Catalysed by pyruvate dehydrogenase E1 component subunit alpha: pdhA.
Step 3: [Dihydrolipoyllysine-residue acetyltransferase] S-acetyldihydrolipoyllysine => Acetyl-CoA + Enzyme N6-(dihydrolipoyl)lysine. Reaction R02569.
  Alternative to steps 1-3: Pyruvate => Acetyl-CoA. Pyruvate + CoA + NAD+ <=> Acetyl-CoA + CO2 + NADH + H+ (R00209, EC 1.2.1.104). Catalysed by pyruvate dehydrogenase E1 component subunit alpha: pdhA; dihydrolipoyl dehydrogenase: lpdA (ACQY1Y_12635). Alternatively: 2 Reduced ferredoxin + Acetyl-CoA + CO2 + 2 H+ <=> 2 Oxidized ferredoxin + Pyruvate + CoA (R01196, EC 1.2.7.1). Catalysed by pyruvate-ferredoxin/flavodoxin oxidoreductase: nifJ (ACQY1Y_02900). Alternatively: Pyruvate + CoA + Oxidized flavodoxin <=> Acetyl-CoA + CO2 + Reduced flavodoxin (R10866, EC 1.2.8.1). Catalysed by pyruvate-ferredoxin/flavodoxin oxidoreductase: nifJ.
Step 4: Enzyme N6-(dihydrolipoyl)lysine => Enzyme N6-(lipoyl)lysine. Enzyme N6-(dihydrolipoyl)lysine + NAD+ <=> Enzyme N6-(lipoyl)lysine + NADH + H+ (R07618, EC 1.8.1.4). Catalysed by dihydrolipoyl dehydrogenase: lpdA.

[Further reactions]
  N-Acetyl-L-glutamate => N-Acetyl-L-glutamate 5-phosphate. ATP + N-Acetyl-L-glutamate <=> ADP + N-Acetyl-L-glutamate 5-phosphate (R02649, EC 2.7.2.8). Catalysed by acetylglutamate kinase: argB (ACQY1Y_02355).
  N-Acetyl-L-glutamate 5-phosphate => N-Acetyl-L-glutamate 5-semialdehyde. N-Acetyl-L-glutamate 5-semialdehyde + Orthophosphate + NADP+ <=> N-Acetyl-L-glutamate 5-phosphate + NADPH + H+ (R03443, EC 1.2.1.38). Catalysed by N-acetyl-gamma-glutamyl-phosphate reductase: argC (ACQY1Y_13495).
  (R)-2-Methylmalate => 2-Methylmaleate. (R)-2-Methylmalate <=> 2-Methylmaleate + H2O (R03896, EC 4.2.1.35). Catalysed by 3-isopropylmalate/(R)-2-methylmalate dehydratase large subunit: leuC; 3-isopropylmalate/(R)-2-methylmalate dehydratase small subunit: leuD.
  2-Methylmaleate => D-erythro-3-Methylmalate. 2-Methylmaleate + H2O <=> D-erythro-3-Methylmalate (R03898, EC 4.2.1.35). Catalysed by 3-isopropylmalate/(R)-2-methylmalate dehydratase large subunit: leuC; 3-isopropylmalate/(R)-2-methylmalate dehydratase small subunit: leuD.
  2-Oxoglutarate => Succinyl-CoA. 2-Oxoglutarate + CoA + NAD+ <=> Succinyl-CoA + CO2 + NADH + H+ (R08549, EC 1.2.1.105). Catalysed by dihydrolipoyl dehydrogenase: lpdA.
  2-Oxoadipate => Glutaryl-CoA. 2-Oxoadipate + CoA + NAD+ <=> Glutaryl-CoA + CO2 + NADH + H+ (R01933, EC 1.2.1.-). Catalysed by dihydrolipoyl dehydrogenase: lpdA.
  3-Methyl-2-oxobutanoic acid => 2-Methylpropanoyl-CoA. 3-Methyl-2-oxobutanoic acid + CoA + NAD+ <=> 2-Methylpropanoyl-CoA + CO2 + NADH + H+ (R01210, EC 1.2.1.25). Catalysed by dihydrolipoyl dehydrogenase: lpdA.
  (S)-3-Methyl-2-oxopentanoic acid => (S)-2-Methylbutanoyl-CoA. (S)-3-Methyl-2-oxopentanoic acid + CoA + NAD+ <=> (S)-2-Methylbutanoyl-CoA + CO2 + NADH + H+ (R03171, EC 1.2.1.25). Catalysed by dihydrolipoyl dehydrogenase: lpdA.
  alpha-Isopropylmalate => (2R,3S)-3-Isopropylmalate. (2R,3S)-3-Isopropylmalate <=> alpha-Isopropylmalate (R10170, EC 4.2.1.33). Catalysed by 3-isopropylmalate/(R)-2-methylmalate dehydratase large subunit: leuC; 3-isopropylmalate/(R)-2-methylmalate dehydratase small subunit: leuD.
  4-Methyl-2-oxopentanoate => 3-Methylbutanoyl-CoA. 4-Methyl-2-oxopentanoate + CoA + NAD+ <=> 3-Methylbutanoyl-CoA + CO2 + NADH + H+ (R01651, EC 1.2.1.25). Catalysed by dihydrolipoyl dehydrogenase: lpdA.
  2-(2'-Methylthio)ethylmalic acid <=> 3-(2'-Methylthio)ethylmalic acid (R08620, EC 4.2.1.170). Catalysed by 3-isopropylmalate/(R)-2-methylmalate dehydratase large subunit: leuC.
  2-(3'-Methylthio)propylmalic acid <=> 3-(3'-Methylthio)propylmalic acid (R08624, EC 4.2.1.170). Catalysed by 3-isopropylmalate/(R)-2-methylmalate dehydratase large subunit: leuC.
  2-(4'-Methylthio)butylmalic acid <=> 3-(4'-Methylthio)butylmalic acid (R08628, EC 4.2.1.170). Catalysed by 3-isopropylmalate/(R)-2-methylmalate dehydratase large subunit: leuC.
  2-(5'-Methylthio)pentylmalic acid <=> 3-(5'-Methylthio)pentylmalic acid (R08634, EC 4.2.1.170). Catalysed by 3-isopropylmalate/(R)-2-methylmalate dehydratase large subunit: leuC.
  2-(6'-Methylthio)hexylmalic acid <=> 3-(6'-Methylthio)hexylmalic acid (R08641, EC 4.2.1.170). Catalysed by 3-isopropylmalate/(R)-2-methylmalate dehydratase large subunit: leuC.
  2-(7'-Methylthio)heptylmalic acid <=> 3-(7'-Methylthio)heptylmalic acid (R08645, EC 4.2.1.170). Catalysed by 3-isopropylmalate/(R)-2-methylmalate dehydratase large subunit: leuC.

[Modules complete in this genome]
  Valine/isoleucine biosynthesis, pyruvate => valine / 2-oxobutanoate => isoleucine (M00019)
  Citrate cycle, first carbon oxidation, oxaloacetate => 2-oxoglutarate (M00010)
  Leucine biosynthesis, 2-oxoisovalerate => 2-oxoisocaproate (M00432)
  Pyruvate oxidation, pyruvate => acetyl-CoA (M00307)
